One subsystem of AAA028E20_SEED_model (celawson87/reverseEcology), a genome-scale metabolic model of an organism or community that the file does not name: 3 reactions and 3 genes.
The model file names no subsystems; reactions are grouped by the subsystem or pathway that their identifiers have in BiGG, VMH, KEGG or MetaCyc, so a group may be only a fragment of its pathway.

1. (S)-4-Amino-5-oxopentanoate 4,5-aminomutase, EC 5.4.3.8
   5-Aminolevulinate <-> L-Glutamate1-semialdehyde  (cytosol_0)
   Genes: kb|g.261690.CDS.763

2. L-Glutamate:tRNA(Glu) ligase (AMP-forming), EC 6.1.1.24
   H+ + ATP + tRNA-Glu + L-Glutamate -> AMP + L-Glutamyl-tRNA-Glu + PPi  (cytosol_0)
   Genes: kb|g.261690.CDS.244

3. Coproporphyrinogen:oxygen oxidoreductase(decarboxylating), EC 1.3.3.3
   2 H+ + CoproporphyrinogenIII + O2 <-> 2 H2O + 2 CO2 + ProtoporphyrinogenIX  (cytosol_0)
   Genes: kb|g.261690.CDS.235

Genes: kb|g.261690.CDS.763, kb|g.261690.CDS.244, kb|g.261690.CDS.235

Subsystem: Porphyrin and chlorophyll metabolism